Methionine and cysteine metabolism in Escherichia coli LCT EC59
Subsystem of AGORA2 Escherichia coli LCT EC59, a genome-scale metabolic model of Escherichia coli LCT EC59, version 2.01. It holds 30 reactions and 43 genes.

1. homoserine O-succinyltransferase, EC 2.3.1.46
   L-homoserine + Succinyl-CoA => CoA + O-Succinyl-L-homoserine  (cytosol)
   Genes: 1258580.3.2223.peg
   MetaNetX MNXR3051

2. O-succinylhomoserine lyase reversible, EC 4.2.99.9
   L-cysteine + O-Succinyl-L-homoserine <=> L-cystathionine + H+ + Succinate  (cytosol)
   Genes: D836_RS0111200 or WP_000197205.1
   MetaNetX MNXR15065

3. cystathionine b-lyase, EC 4.4.1.8
   L-cystathionine + H2O => L-homocysteine + Ammonium + Pyruvate  (cytosol)
   Genes: 1258580.3.1150_18.peg
   MetaNetX MNXR93712

4. Adenosylhomocysteinase, EC 3.3.1.1
   S-Adenosyl-L-homocysteine + H2O <=> Adenosine + L-homocysteine  (cytosol)
   Genes: WP_000891621.1 or WP_001007140.1 or D836_RS0110645
   MetaNetX MNXR578

5. Cystathionine Beta-Synthase, EC 4.2.1.22
   L-homocysteine + L-serine => L-cystathionine + H2O  (cytosol)
   Genes: 1258580.3.469_5.peg or 1258580.3.475_7.peg
   Rhea 10115; KEGG R01290; MetaNetX MNXR97019

6. Methionine Synthase, EC 2.1.1.13
   5-Methyltetrahydrofolate + L-homocysteine => H+ + L-methionine + 5,6,7,8-Tetrahydrofolate  (cytosol)
   Genes: 1258580.3.2229.peg
   Rhea 11175; KEGG R00946; MetaNetX MNXR101481

7. Methionine Adenosyltransferase, EC 2.5.1.6
   ATP + H2O + L-methionine => S-Adenosyl-L-methionine + phosphate + Diphosphate  (cytosol)
   Genes: D836_RS0105430
   Rhea 21083; KEGG R00177; MetaNetX MNXR101407

8. Methyltransferase, EC 2.1.1.-
   5 Methyltetrahydropteroyltri L glutamate + S-Adenosyl-L-homocysteine + H+ <=> S-Adenosyl-L-methionine + Tetrahydropteroyltri L glutamate  (cytosol)
   Genes: D836_RS0110565 or WP_000153937.1
   MetaNetX MNXR29256

9. S-adenosyl-L-methionine:(S)-coclaurine-N-methyltransferase
   S-Adenosyl-L-methionine + (S)-Coclaurine <=> S-Adenosyl-L-homocysteine + H+ + (S)-N-Methylcoclaurine  (cytosol)
   Genes: D836_RS0116870 or WP_001286540.1

10. S-adenosylhomocysteine nucleosidase reversible, EC 3.2.2.9
   S-Adenosyl-L-homocysteine + H2O <=> Adenine + S-Ribosyl-L-homocysteine  (cytosol)
   Genes: D836_RS0114450 and D836_RS0114450
   MetaNetX MNXR579

11. S-ribosylhomocysteine cleavage enzyme, EC 4.4.1.21
   S-Ribosyl-L-homocysteine => 4,5-dihydroxy-2,3-pentanedione + L-homocysteine  (cytosol)
   Genes: D836_RS0104130 or WP_001130208.1
   MetaNetX MNXR4623

12. 5 methyltetrahydropteroyltriglutamate homocysteine S methyltransferase, EC 2.1.1.14
   5 Methyltetrahydropteroyltri L glutamate + L-homocysteine => L-methionine + Tetrahydropteroyltri L glutamate  (cytosol)
   Genes: 1258580.3.2022_18.peg
   MetaNetX MNXR7613

13. methionine g lyase, EC 4.4.1.11
   H2O + L-methionine => 2-Oxobutanoate + Methanethiol + Ammonium  (cytosol)
   Genes: D836_RS0118980
   MetaNetX MNXR83302

14. O-succinylhomoserine lyase (elimination), reversible, EC 4.2.99.9
   H2O + O-Succinyl-L-homoserine <=> 2-Oxobutanoate + H+ + Ammonium + Succinate  (cytosol)
   Genes: WP_000197205.1 or D836_RS0111200
   MetaNetX MNXR84197

15. L-methionine methanethiol-lyase
   L-methionine <=> 2-Aminobut-2-enoate + Methanethiol  (cytosol)
   Genes: D836_RS0118980

16. L-methionine-S-oxide reductase, reversible, EC 1.8.4.13, 1.8.4.14
   L-Methionine Sulfoxide + Reduced thioredoxin <=> H2O + L-methionine + Oxidized thioredoxin  (cytosol)
   Genes: D836_RS0112820
   MetaNetX MNXR83306

17. cysteine synthase (Thiosulfate), EC 2.5.1.47
   O-Acetyl-L-serine + Reduced thioredoxin + thiosulfate(2-) <=> Acetate + L-cysteine + H+ + Sulfite + Oxidized thioredoxin  (cytosol)
   Genes: D836_RS0103090
   MetaNetX MNXR82091

18. Cysteine Desulfhydrase, EC 4.4.1.1
   L-cysteine + H2O => Hydrogen sulfide + Ammonium + Pyruvate  (cytosol)
   Genes: D836_RS0106330 or WP_001314161.1
   MetaNetX MNXR82085

19. cysteine synthase, EC 2.5.1.47
   O-Acetyl-L-serine + Hydrogen sulfide => Acetate + L-cysteine + H+  (cytosol)
   Genes: 1258580.3.469_5.peg or 1258580.3.475_7.peg
   MetaNetX MNXR30965

20. Cysteine Transaminase, EC 2.6.1.1, 2.6.1.3
   2-Oxoglutarate + L-cysteine <=> L-glutamate + 3-mercaptopyruvate  (cytosol)
   Genes: WP_000612049.1
   KEGG R00896; MetaNetX MNXR96990

21. 2-keto-4-methylthiobutyrate transamination, EC 2.6.1.5, 2.6.1.57
   2-keto-4-methylthiobutyrate + L-glutamate => 2-Oxoglutarate + L-methionine  (cytosol)
   Genes: D836_RS0119735
   KEGG R07396; MetaNetX MNXR95923

22. 3-Mercaptopyruvate:Cyanide Sulfurtransferase, EC 2.8.1.2
   3-mercaptopyruvate + Sulfite => Pyruvate + thiosulfate(2-)  (cytosol)
   Genes: WP_000951218.1 or D836_RS0120525
   Rhea 21743; KEGG R03105

23. 3-sulfolactate bisulfite-lyase
   3-Sulfolactate <=> H+ + Pyruvate + Sulfite  (cytosol)
   Genes: WP_001237802.1 or D836_RS0117645

24. 3-Mercaptolactate:NAD+ Oxidoreductase, EC 1.1.1.27
   3-Mercaptolactate + NAD+ <=> H+ + 3-mercaptopyruvate + NADH  (cytosol)
   Genes: D836_RS0109355
   MetaNetX MNXR69411

25. 3-Mercaptopyruvate Sulfurtransferase, EC 2.8.1.2
   hydrogen cyanide + 3-mercaptopyruvate => H+ + Pyruvate + thiocyanate  (cytosol)
   Genes: WP_000951218.1 or D836_RS0120525
   KEGG R03106; MetaNetX MNXR101422

26. O-Acetyl-L-homoserine succinate-lyase (adding cysteine), EC 2.5.1.48
   O-Acetyl-L-homoserine + L-cysteine => Acetate + L-cystathionine + H+  (cytosol)
   Genes: 1258580.3.2152.peg
   MetaNetX MNXR79604

27. S-adenosyl-L-methionine:S-adenosyl-L-methionine 3-amino-3-carboxypropyltransferase
   3 S-Adenosyl-L-methionine <=> 3 5-Methylthioadenosine + 4 H+ + Nicotianamine  (cytosol)
   Genes: D836_RS0103090

28. RE3009C
   Phosphoadenosine phosphosulfate + Reduced thioredoxin => 2 H+ + adenosine 3,5-bismonophosphate(4-) + Sulfite + Oxidized thioredoxin  (cytosol)
   Genes: (unknown gene and D836_RS0104480) or (WP_000526507.1 or WP_000534660.1 or WP_000213028.1)
   MetaNetX MNXR83571

29. Serine acetyltransferase (EC 2.3.1.30)
   Acetyl-CoA + L-serine => O-Acetyl-L-serine + CoA  (cytosol)
   Genes: 1258580.3.1786_1.peg or 1258580.3.3029_4.peg
   MetaNetX MNXR4808

30. L-Serine Ammonia-Lyase Ec:4.3.1.17
   L-serine => Ammonium + Pyruvate  (cytosol)
   Genes: WP_000624295.1 or WP_000622140.1 or ((D836_RS0118455 or D836_RS0106905 or D836_RS0104660) and (D836_RS0104660 or D836_RS0106905 or D836_RS0118455))
   MetaNetX MNXR84190

Genes: D836_RS0110565, WP_000153937.1, WP_000891621.1, WP_001007140.1, D836_RS0110645, D836_RS0114450, D836_RS0116870, WP_001286540.1, D836_RS0103090, D836_RS0106330, WP_001314161.1, 1258580.3.469_5.peg, 1258580.3.475_7.peg, WP_000612049.1, 1258580.3.1150_18.peg, WP_000951218.1, D836_RS0120525, 1258580.3.2223.peg, D836_RS0109355, D836_RS0105430, 1258580.3.2152.peg, D836_RS0118980, 1258580.3.2229.peg, D836_RS0112820, 1258580.3.2022_18.peg, D836_RS0104480, WP_000526507.1, WP_000534660.1, WP_000213028.1, D836_RS0104130, WP_001130208.1, 1258580.3.1786_1.peg, 1258580.3.3029_4.peg, D836_RS0111200, WP_000197205.1, WP_001237802.1, D836_RS0117645, D836_RS0119735, WP_000624295.1, WP_000622140.1, D836_RS0118455, D836_RS0106905, D836_RS0104660